One subsystem of H_volcanii_curated (amyschmid/Haloferax-volcanii-model), a genome-scale metabolic model of an organism or community that the file does not name: 7 reactions and 4 genes.
The model file names no subsystems; reactions are grouped by the subsystem or pathway that their identifiers have in BiGG, VMH, KEGG or MetaCyc, so a group may be only a fragment of its pathway.

reaction | equation | compartment | EC | gene rule | PMID
D ribulose 5 phosphate formate lyase L 3 4 dihydroxybutan 2 one 4 phosphate forming | D-Ribulose5-phosphate -> Formate + H+ + 3-4-dihydroxy-2-butanone4-phosphate | cytosol_0 | 4.1.99.12 | unknown gene and (fig|309800__SBML_DOT6SBML_DOT__peg.1312) | -
5 amino 6 D ribitylaminouracil butanedionetransferase | 4--1-D-Ribitylamino-5-aminouracil + 3-4-dihydroxy-2-butanone4-phosphate <-> 2 H2O + Phosphate + H+ + 6-7-Dimethyl-8--1-D-ribityllumazine | cytosol_0 | 2.5.1.78 | fig|309800__SBML_DOT6SBML_DOT__peg.1944 | -
6 7 Dimethyl 8 1 D ribityllumazine 6 7 dimethyl 8 1 D ribityllumazine 2 3 butanediyltransferase | H+ + 2 6-7-Dimethyl-8--1-D-ribityllumazine -> Riboflavin + 4--1-D-Ribitylamino-5-aminouracil | cytosol_0 | 2.5.1.9 | fig|309800__SBML_DOT6SBML_DOT__peg.1393 | -
ATP:riboflavin 5'-phosphotransferase | ATP + Riboflavin -> ADP + FMN + H+ | cytosol_0 | 2.7.1.26 | unknown gene | -
ATP:FMN adenylyltransferase | ATP + FMN -> PPi + FAD | cytosol_0 | 2.7.7.2 | unknown gene | -
2 5 Diamino 6 hydroxy 4 5 phosphoribosylamino pyrimidine 2 aminohydrolase | H2O + H+ + 2,5-Diamino-6-(5'-phosphoribosylamino)-4-pyrimidineone -> NH3 + 5-Amino-6--5-phosphoribosylaminouracil | cytosol_0 | 3.5.4.26 | (fig|309800__SBML_DOT6SBML_DOT__peg.2305) and unknown gene | -
5-amino-6-(5-phosphoribitylamino)uracil:NADP+ 1'-oxidoreductase | NADP + 5-Amino-6--5-phosphoribitylaminouracil <-> NADPH + H+ + 5-Amino-6--5-phosphoribosylaminouracil | cytosol_0 | 1.1.1.193 | (fig|309800__SBML_DOT6SBML_DOT__peg.2305) or (fig|309800__SBML_DOT6SBML_DOT__peg.2305) | -

Genes: fig|309800__SBML_DOT6SBML_DOT__peg.1312, fig|309800__SBML_DOT6SBML_DOT__peg.1944, fig|309800__SBML_DOT6SBML_DOT__peg.1393, fig|309800__SBML_DOT6SBML_DOT__peg.2305

Subsystem: Riboflavin metabolism